lane121s003951_bin.1.p (franciscozorrilla/soil_auxo): Tyrosine, Tryptophan, and Phenylalanine Metabolism
Organism: an organism or community that the file does not name
16 reactions and 13 genes.
The model file names no subsystems; reactions are grouped by the subsystem or pathway that their identifiers have in BiGG, VMH, KEGG or MetaCyc, so a group may be only a fragment of its pathway.

reaction | equation | compartment | EC | gene rule | PMID
ANS: Anthranilate synthase | Chorismate + L-Glutamine => Anthranilate + L-Glutamate + H+ + Pyruvate | cytosol | 4.1.3.27 | NODE_1_length_525736_cov_128_760177_157 or NODE_7_length_190011_cov_132_858298_150 | -
ANPRT: Anthranilate phosphoribosyltransferase | Anthranilate + 5-Phospho-alpha-D-ribose 1-diphosphate => Diphosphate + N-(5-Phospho-D-ribosyl)anthranilate | cytosol | 2.4.2.18 | - | -
PRAIi: Phosphoribosylanthranilate isomerase (irreversible) | N-(5-Phospho-D-ribosyl)anthranilate => 1-(2-Carboxyphenylamino)-1-deoxy-D-ribulose 5-phosphate | cytosol | 5.3.1.24 | - | -
IGPS: Indole-3-glycerol-phosphate synthase | 1-(2-Carboxyphenylamino)-1-deoxy-D-ribulose 5-phosphate + H+ => C'-(3-Indolyl)-glycerol 3-phosphate + CO2 + H2O | cytosol | 4.1.1.48 | - | -
TRPS1: Tryptophan synthase (indoleglycerol phosphate) | C'-(3-Indolyl)-glycerol 3-phosphate + L-Serine => Glyceraldehyde 3-phosphate + H2O + L-Tryptophan | cytosol | 4.2.1.20 | - | -
PHETA1: Phenylalanine transaminase | 2-Oxoglutarate + L-Phenylalanine <=> L-Glutamate + Phenylpyruvate | cytosol | 2.6.1.1, 2.6.1.5, 2.6.1.57, 2.6.1.9 | NODE_1_length_525736_cov_128_760177_131 or NODE_1_length_525736_cov_128_760177_148 or NODE_1_length_525736_cov_128_760177_59 or NODE_30_length_35333_cov_178_012225_18 or NODE_8_length_162259_cov_158_311724_67 | -
TYRTA: Tyrosine transaminase | 2-Oxoglutarate + L-Tyrosine <=> 3-(4-Hydroxyphenyl)pyruvate + L-Glutamate | cytosol | 2.6.1.1, 2.6.1.5, 2.6.1.57, 2.6.1.9 | NODE_1_length_525736_cov_128_760177_131 or NODE_1_length_525736_cov_128_760177_148 or NODE_1_length_525736_cov_128_760177_59 or NODE_8_length_162259_cov_158_311724_67 | -
TYRTAi: Tyrosine transaminase  irreversible | 3-(4-Hydroxyphenyl)pyruvate + L-Glutamate => 2-Oxoglutarate + L-Tyrosine | cytosol | 2.6.1.1, 2.6.1.5, 2.6.1.57, 2.6.1.9 | NODE_30_length_35333_cov_178_012225_18 | -
CHORM: Chorismate mutase | Chorismate => Prephenate | cytosol | 5.4.99.5 | - | -
PPND: Prephenate dehydrogenase | NAD+ + Prephenate => 3-(4-Hydroxyphenyl)pyruvate + CO2 + NADH | cytosol | 1.3.1.12 | NODE_17_length_102859_cov_133_402425_75 | -
PPNDH: Prephenate dehydratase | H+ + Prephenate => CO2 + H2O + Phenylpyruvate | cytosol | 4.2.1.51, 4.2.1.91 | - | -
DDPA: 3-deoxy-D-arabino-heptulosonate 7-phosphate synthetase | D-Erythrose 4-phosphate + H2O + Phosphoenolpyruvate => 2-Dehydro-3-deoxy-D-arabino-heptonate 7-phosphate + Phosphate | cytosol | 2.5.1.54 | NODE_3_length_229552_cov_126_883347_18 | -
DHQS: 3-dehydroquinate synthase | 2-Dehydro-3-deoxy-D-arabino-heptonate 7-phosphate => 3-Dehydroquinate + Phosphate | cytosol | 4.2.3.4 | - | -
DHQTi: 3-dehydroquinate dehydratase, irreversible | 3-Dehydroquinate => 3-Dehydroshikimate + H2O | cytosol | 4.2.1.10 | NODE_1_length_525736_cov_128_760177_33 or NODE_30_length_35333_cov_178_012225_4 | -
SHK3Dr: Shikimate dehydrogenase | 3-Dehydroshikimate + H+ + NADPH <=> NADP+ + Shikimate | cytosol | 1.1.1.25, 1.1.1.282 | NODE_9_length_160734_cov_196_175504_4 | -
SHKK: Shikimate kinase | ATP + Shikimate => ADP + H+ + Shikimate 5-phosphate | cytosol | 2.7.1.71 | NODE_1_length_525736_cov_128_760177_36 | -